YK0002 (franciscozorrilla/melanie_screen_GEMs): Transport, extracellular
Organism: an organism or community that the file does not name
41 reactions and 33 genes.
The model file names no subsystems; reactions are grouped by the subsystem or pathway that their identifiers have in BiGG, VMH, KEGG or MetaCyc, so a group may be only a fragment of its pathway.

1. Acetaldehyde reversible transport (ACALDt)
   Acetaldehyde [extracellular space] ⇌ Acetaldehyde [cytosol]
   Genes: none (spontaneous)

2. N-acetyl-D-mannosamine transport via PTS (ACMANApts)
   Phosphoenolpyruvate [cytosol] + N-Acetyl-D-mannosamine [extracellular space] → N-Acetyl-D-mannosamine 6-phosphate [cytosol] + Pyruvate [cytosol]
   Genes: NZ_CP030105_1_163 and NZ_CP030105_1_164 and NZ_CP030105_1_165

3. Alpha ketoglutaratemalate transporter (AKGMAL)
   2-Oxoglutarate [cytosol] + L-Malate [extracellular space] ⇌ L-Malate [cytosol] + 2-Oxoglutarate [extracellular space]
   Genes: NZ_CP030105_1_542

4. L alanine reversible transport via proton symport (ALAt2r)
   L-Alanine [extracellular space] + H+ [extracellular space] ⇌ L-Alanine [cytosol] + H+ [cytosol]
   Genes: NZ_CP030105_1_2395

5. L arganine reversible transport via proton symport (ARGt2r)
   L-Arginine [extracellular space] + H+ [extracellular space] → L-Arginine [cytosol] + H+ [cytosol]
   Genes: NZ_CP030105_1_2346

6. Benzoate transport (diffusion) (BZt)
   Benzoate [extracellular space] ⇌ Benzoate [cytosol]
   Genes: none (spontaneous)

7. Choline transport via proton symport (CHLt2)
   Choline [extracellular space] + H+ [extracellular space] ⇌ Choline [cytosol] + H+ [cytosol]
   Genes: NZ_CP030105_1_2385

8. CO2 transporter via diffusion (CO2t)
   CO2 [extracellular space] ⇌ CO2 [cytosol]
   Genes: none (spontaneous)

9. Carnitine/butyrobetaine antiporter (CRNt7)
   Gamma-butyrobetaine [cytosol] + L-Carnitine [extracellular space] → L-Carnitine [cytosol] + Gamma-butyrobetaine [extracellular space]

10. Cytidine transport in via sodium symport (CYTDt4)
   Cytidine [extracellular space] + Sodium [extracellular space] → Cytidine [cytosol] + Sodium [cytosol]
   Genes: NZ_CP030105_1_2286

11. D lactate transport via proton symport (D_LACt2)
   H+ [extracellular space] + D-Lactate [extracellular space] ⇌ H+ [cytosol] + D-Lactate [cytosol]
   Genes: NZ_CP030105_1_1257

12. Deoxyribose transport via ABC system (DRIBabc)
   ATP [cytosol] + H2O [cytosol] + Deoxyribose [extracellular space] → ADP [cytosol] + H+ [cytosol] + Phosphate [cytosol] + Deoxyribose [cytosol]
   Genes: NZ_CP030105_1_1183

13. Ethanolamine transport via diffusion  extracellular (ETHAt)
   Ethanolamine [extracellular space] ⇌ Ethanolamine [cytosol]

14. Fructose transport via PEP:Pyr PTS (f6p generating) (FRUpts2)
   Phosphoenolpyruvate [cytosol] + D-Fructose [extracellular space] → D-Fructose 6-phosphate [cytosol] + Pyruvate [cytosol]
   Genes: NZ_CP030105_1_163 and NZ_CP030105_1_164 and NZ_CP030105_1_165

15. D-glucose transport in via proton symport (GLCt2)
   D-Glucose [extracellular space] + H+ [extracellular space] → D-Glucose [cytosol] + H+ [cytosol]
   Genes: NZ_CP030105_1_2370

16. Glyceraldehyde facilitated diffusion (GLYALDt)
   D-Glyceraldehyde [extracellular space] ⇌ D-Glyceraldehyde [cytosol]
   Genes: NZ_CP030105_1_2480 or NZ_CP030105_1_2993

17. Glycerol transport via channel (GLYCt)
   Glycerol [cytosol] ⇌ Glycerol [extracellular space]
   Genes: NZ_CP030105_1_2461 or NZ_CP030105_1_2480 or NZ_CP030105_1_2993

18. Glycine reversible transport via proton symport (GLYt2r)
   Glycine [extracellular space] + H+ [extracellular space] ⇌ Glycine [cytosol] + H+ [cytosol]
   Genes: NZ_CP030105_1_1220 or NZ_CP030105_1_2395 or NZ_CP030105_1_2770

19. Guanine reversible transport via proton symport (GUAt2r)
   Guanine [extracellular space] + H+ [extracellular space] → Guanine [cytosol] + H+ [cytosol]
   Genes: NZ_CP030105_1_343

20. H2O transport via diffusion (H2Ot)
   H2O [extracellular space] ⇌ H2O [cytosol]
   Genes: NZ_CP030105_1_2480 (can also be spontaneous)

21. H2St
   Hydrogen sulfide [extracellular space] ⇌ Hydrogen sulfide [cytosol]
   Genes: none (spontaneous)

22. Hypoxanthine reversible transport via proton symport (HXANt2r)
   H+ [extracellular space] + Hypoxanthine [extracellular space] → H+ [cytosol] + Hypoxanthine [cytosol]
   Genes: NZ_CP030105_1_343

23. Potassium reversible transport  via proton symport (Kt2r)
   H+ [extracellular space] + Potassium [extracellular space] → H+ [cytosol] + Potassium [cytosol]
   Genes: NZ_CP030105_1_1504 or NZ_CP030105_1_1505 or NZ_CP030105_1_2348

24. L lysine reversible transport via proton symport (LYSt2r)
   H+ [extracellular space] + L-Lysine [extracellular space] → H+ [cytosol] + L-Lysine [cytosol]
   Genes: NZ_CP030105_1_472

25. Maltopentaose transport via ABC system (MALTPTabc)
   ATP [cytosol] + H2O [cytosol] + Maltopentaose [extracellular space] → ADP [cytosol] + H+ [cytosol] + Maltopentaose [cytosol] + Phosphate [cytosol]
   Genes: NZ_CP030105_1_719

26. Maltotetraose transport via ABC system (MALTTTRabc), EC 3.6.3
   ATP [cytosol] + H2O [cytosol] + Maltotetraose [extracellular space] → ADP [cytosol] + H+ [cytosol] + Maltotetraose [cytosol] + Phosphate [cytosol]
   Genes: NZ_CP030105_1_719

27. Melibiose transport in via symport (MELIBt2)
   H+ [extracellular space] + Melibiose [extracellular space] → H+ [cytosol] + Melibiose [cytosol]
   Genes: NZ_CP030105_1_2500

28. Sodium proton antiporter  HNA is 11 (NAt3_1)
   Sodium [cytosol] + H+ [extracellular space] → H+ [cytosol] + Sodium [extracellular space]
   Genes: NZ_CP030105_1_2833 or NZ_CP030105_1_315 or NZ_CP030105_1_388

29. Sodium proton antiporter (H:NA is 1.5) (NAt3_15)
   2 Sodium [cytosol] + 3 H+ [extracellular space] → 3 H+ [cytosol] + 2 Sodium [extracellular space]
   Genes: NZ_CP030105_1_1801

30. Ammonia reversible transport (NH4t)
   Ammonium [extracellular space] ⇌ Ammonium [cytosol]
   Genes: NZ_CP030105_1_2973 (can also be spontaneous)

31. NMN permease (NMNP)
   NMN [extracellular space] → NMN [cytosol]
   Genes: NZ_CP030105_1_144

32. O2 transport  diffusion (O2t)
   O2 [extracellular space] ⇌ O2 [cytosol]
   Genes: none (spontaneous)

33. Pantothenate sodium symporter (PNTOt4)
   Sodium [extracellular space] + (R)-Pantothenate [extracellular space] ⇌ Sodium [cytosol] + (R)-Pantothenate [cytosol]

34. L proline reversible transport via proton symport (PROt2r)
   H+ [extracellular space] + L-Proline [extracellular space] ⇌ H+ [cytosol] + L-Proline [cytosol]
   Genes: NZ_CP030105_1_2563

35. Putrescine/ornithine antiporter (PTRCORNt7)
   Ornithine [cytosol] + Putrescine [extracellular space] ⇌ Putrescine [cytosol] + Ornithine [extracellular space]
   Genes: NZ_CP030105_1_375

36. Pyridoxine transport via diffusion (PYDXNtr)
   Pyridoxine [extracellular space] ⇌ Pyridoxine [cytosol]

37. Spermidine transport out via proton antiport (SPMDt3)
   Spermidine [cytosol] + H+ [extracellular space] → H+ [cytosol] + Spermidine [extracellular space]
   Genes: NZ_CP030105_1_276

38. Thymidine transport in via sodium symport (THMDt4)
   Sodium [extracellular space] + Thymidine [extracellular space] → Sodium [cytosol] + Thymidine [cytosol]
   Genes: NZ_CP030105_1_2286

39. Urea transport via facilitate diffusion (UREAt)
   Urea [extracellular space] ⇌ Urea [cytosol]
   Genes: NZ_CP030105_1_2480 or NZ_CP030105_1_2993

40. Uridine transport in via sodium symport (URIt4)
   Sodium [extracellular space] + Uridine [extracellular space] → Sodium [cytosol] + Uridine [cytosol]
   Genes: NZ_CP030105_1_2286

41. Xanthine reversible transport (XANt)
   Xanthine [extracellular space] ⇌ Xanthine [cytosol]
   Genes: NZ_CP030105_1_1875

Genes: NZ_CP030105_1_163, NZ_CP030105_1_164, NZ_CP030105_1_165, NZ_CP030105_1_542, NZ_CP030105_1_2395, NZ_CP030105_1_2346, NZ_CP030105_1_2385, NZ_CP030105_1_2286, NZ_CP030105_1_1257, NZ_CP030105_1_1183, NZ_CP030105_1_2370, NZ_CP030105_1_2480, NZ_CP030105_1_2993, NZ_CP030105_1_2461, NZ_CP030105_1_1220, NZ_CP030105_1_2770, NZ_CP030105_1_343, NZ_CP030105_1_1504, NZ_CP030105_1_1505, NZ_CP030105_1_2348, NZ_CP030105_1_472, NZ_CP030105_1_719, NZ_CP030105_1_2500, NZ_CP030105_1_2833, NZ_CP030105_1_315, NZ_CP030105_1_388, NZ_CP030105_1_1801, NZ_CP030105_1_2973, NZ_CP030105_1_144, NZ_CP030105_1_2563, NZ_CP030105_1_375, NZ_CP030105_1_276, NZ_CP030105_1_1875